Cardiolipin Biosynthesis CL(i-13:0/i-18:0/a-17:0/i-14:0) (SMP0058902, PW059835)

Organism: Homo sapiens
Category: Disease

Summary:
Cardiolipin (CL) is an important component of the inner mitochondrial membrane where it constitutes about 20% of the total lipid composition. It is essential for the optimal function of numerous enzymes that are involved in mitochondrial energy metabolism. (Wikipedia) Cardiolipin biosynthesis occurs mainly in the mitochondria, but there also exists an alternative synthesis route for CDP-diacylglycerol that takes place in the endoplasmic reticulum. This second route may supplement this pathway. All membrane-localized enzymes are coloured dark green in the image. First, dihydroxyacetone phosphate (or glycerone phosphate) from glycolysis is used by the cytosolic enzyme glycerol-3-phosphate dehydrogenase [NAD(+)] to synthesize sn-glycerol 3-phosphate. Second, the mitochondrial outer membrane enzyme glycerol-3-phosphate acyltransferase esterifies an acyl-group to the sn-1 position of sn-glycerol 3-phosphate to form 1-acyl-sn-glycerol 3-phosphate (lysophosphatidic acid or LPA). Third, the enzyme 1-acyl-sn-glycerol-3-phosphate acyltransferase converts LPA into phosphatidic acid (PA or 1,2-diacyl-sn-glycerol 3-phosphate) by esterifying an acyl-group to the sn-2 position of the glycerol backbone. PA is then transferred to the inner mitochondrial membrane to continue cardiolipin synthesis. Fourth, magnesium-dependent phosphatidate cytidylyltransferase catalyzes the conversion of PA into CDP-diacylglycerol. Fifth, CDP-diacylglycerol--glycerol-3-phosphate 3-phosphatidyltransferase synthesizes phosphatidylglycerophosphate (PGP). Sixth, phosphatidylglycerophosphatase and protein-tyrosine phosphatase dephosphorylates PGP to form phosphatidylglycerol (PG). Last, cardiolipin synthase catalyzes the synthesis of cardiolipin by transferring a phosphatidyl group from a second CDP-diacylglycerol to PG. It requires a divalent metal cation cofactor. Newly synthesized cardiolipins undergo remodeling, a process carried out by the enzyme tafazzin. A mutated tafazzin gene disrupts this post-synthetic remodeling and causes Barth syndrome (BTHS), an X-linked human disease (PMID: 16973164). BTHS patients seem to lack acyl specificity and consequently, many potential cardiolipin species can exist (PMID: 16226238).

Steps:
1. NADH + Dihydroxyacetone phosphate + Hydrogen Ion => NAD + Glycerol 3-phosphate; enzyme: Glycerol-3-phosphate dehydrogenase [NAD(+)], cytoplasmic (GPD1)
2. Isotridecanoyl-CoA + Glycerol 3-phosphate => Coenzyme A + LPA(i-13:0/0:0); enzyme: Glycerol-3-phosphate acyltransferase 1, mitochondrial (GPAM)
3. LPA(i-13:0/0:0) + Isooctadecanoyl-CoA => Coenzyme A + PA(i-13:0/i-18:0); enzyme: 1-acyl-sn-glycerol-3-phosphate acyltransferase epsilon (AGPAT5)
4. Cytidine triphosphate + PA(i-13:0/i-18:0) => CDP-DG(i-13:0/i-18:0) + Pyrophosphate; enzyme: Phosphatidate cytidylyltransferase 2 (CDS2); EC 2.7.7.41
5. CDP-DG(i-13:0/i-18:0) + Glycerol 3-phosphate => Cytidine monophosphate + PGP(i-13:0/i-18:0); enzyme: CDP-diacylglycerol--glycerol-3-phosphate 3-phosphatidyltransferase, mitochondrial (PGS1); EC 2.7.8.5
6. PGP(i-13:0/i-18:0) + Water => PG(i-13:0/i-18:0) + Phosphate; enzyme: Phosphatidylglycerophosphatase and protein-tyrosine phosphatase 1 (PTPMT1)
7. CDP-DG(a-17:0/i-14:0) + PG(i-13:0/i-18:0) => Cytidine monophosphate + CL(i-13:0/i-18:0/a-17:0/i-14:0); enzyme: Cardiolipin synthase (CRLS1)

Linked pathways:
Glycolysis via Dihydroxyacetone phosphate

Proteins:
Phosphatidate cytidylyltransferase 2 (CDS2, O95674); Cardiolipin synthase (CRLS1, Q9UJA2); CDP-diacylglycerol--glycerol-3-phosphate 3-phosphatidyltransferase, mitochondrial (PGS1, Q32NB8); Glycerol-3-phosphate acyltransferase 1, mitochondrial (GPAM, Q9HCL2); Glycerol-3-phosphate dehydrogenase [NAD(+)], cytoplasmic (GPD1, P21695); Phosphatidylglycerophosphatase and protein-tyrosine phosphatase 1 (PTPMT1, Q8WUK0); 1-acyl-sn-glycerol-3-phosphate acyltransferase epsilon (AGPAT5, Q9NUQ2)

Metabolites:
CDP-DG(a-17:0/i-14:0); CDP-DG(i-13:0/i-18:0); CL(i-13:0/i-18:0/a-17:0/i-14:0); Coenzyme A; Cytidine monophosphate; Cytidine triphosphate; Dihydroxyacetone phosphate; Glycerol 3-phosphate; Hydrogen Ion; Isooctadecanoyl-CoA; Isotridecanoyl-CoA; LPA(i-13:0/0:0); NAD; NADH; PA(i-13:0/i-18:0); PG(i-13:0/i-18:0); PGP(i-13:0/i-18:0); Phosphate; Pyrophosphate; Water

References:
PMID 16678169, PMID 21173190, PMID 22409430, PMID 18238778, PMID 16460752, PMID 24549054, PMID 7772607, PMID 14702039, PMID 17974005